One subsystem of Lactobacillus crispatus strain UMNLC21 (Tjmoutinho/Lactobacillus), a genome-scale metabolic model of Lactobacillus crispatus: 7 reactions and 2 genes.
The model file names no subsystems; reactions are grouped by the subsystem or pathway that their identifiers have in BiGG, VMH, KEGG or MetaCyc, so a group may be only a fragment of its pathway.

1. rxn04723, EC 1.2.1.-
   H2O + NAD + 3-Methylsalicylaldehyde <=> NADH + 2 H+ + 3-Methylsalicylate  (cytosol)
   Genes: 47770__SBML_DOTUSBML_DOT__peg_._1474

2. (2-naphthyl)methanol:NAD+ oxidoreductase, EC 1.1.1.1
   NAD + (2-Naphthyl)methanol <=> NADH + H+ + 2-Naphthaldehyde  (cytosol)
   Genes: 47770__SBML_DOTUSBML_DOT__peg_._861

3. rxn04737, EC 1.2.1.-
   H2O + NAD + 2-Naphthaldehyde <=> NADH + 2 H+ + 2-Naphthoic acid  (cytosol)
   Genes: 47770__SBML_DOTUSBML_DOT__peg_._1474

4. salicylaldehyde:NAD+ oxidoreductase, EC 1.2.1.-, 1.2.1.65
   H2O + NAD + Salicylaldehyde <=> NADH + 2 H+ + SALC  (cytosol)
   Genes: 47770__SBML_DOTUSBML_DOT__peg_._1474

5. 1-hydroxymethylnaphthalene:NAD+ oxidoreductase, EC 1.1.1.1
   NAD + 1-Naphthalenemethanol <=> NADH + H+ + 1-Naphthaldehyde  (cytosol)
   Genes: 47770__SBML_DOTUSBML_DOT__peg_._861

6. rxn04727, EC 1.2.1.-
   H2O + NAD + 1-Naphthaldehyde <=> NADH + 2 H+ + 1-Naphthoic acid  (cytosol)
   Genes: 47770__SBML_DOTUSBML_DOT__peg_._1474

7. rxn04744, EC 1.2.1.-
   H2O + NAD + 4-Hydroxymethylsalicylaldehyde <=> NADH + 2 H+ + 4-Hydroxymethylsalicylate  (cytosol)
   Genes: 47770__SBML_DOTUSBML_DOT__peg_._1474

Subsystem: Naphthalene degradation